Pathway: Ribosome - Mycobacteroides abscessus subsp. bolletii 50594
KEGG pathway mabb03010
Organism: Mycobacteroides abscessus subsp. bolletii 50594 (Prokaryotes > Bacteria > Actinomycetota > Mycobacteroides)
Derived from the reference map by orthology, which does not show that the pathway is active here.
Class: Genetic Information Processing > Translation

## Genes
rrs (MASS_rRNA0001): 16S ribosomal RNA [K01977]
rrl (MASS_rRNA0002): 23S ribosomal RNA [K01980]
rrf (MASS_rRNA0003): 5S ribosomal RNA [K01985]
rpsA (MASS_2220): 30S ribosomal protein S1 [K02945]
rpsB (MASS_3140): 30S ribosomal protein S2 [K02967]
MASS_3826: 30S ribosomal protein S3 [K02982]
MASS_3781: 30S ribosomal protein S4 [K02986]
rpsE (MASS_3806): 30S ribosomal protein S5 [K02988]
rpsF (MASS_4900): 30S ribosomal protein S6 [K02990]
rpsG (MASS_3862): 30S ribosomal protein S7 [K02992]
rpsH (MASS_3809): 30S ribosomal protein S8 [K02994]
rpsI (MASS_3763): 30S ribosomal protein S9 [K02996]
rpsJ (MASS_3833): 30S ribosomal protein S10 [K02946]
rpsK (MASS_3782): 30S ribosomal protein S11 [K02948]
rpsL (MASS_3863): 30S ribosomal protein S12 [K02950]
rpsM (MASS_3783): 30S ribosomal protein S13 [K02952]
rpsN (MASS_0327): 30S ribosomal protein S14 [K02954]
rpsN.2 (MASS_3816): 30S ribosomal protein S14P/S29E [K02954]
rpsO (MASS_3048): 30S ribosomal protein S15 [K02956]
MASS_3172: 30S ribosomal protein S16 [K02959]
rpsQ (MASS_3823): 30S ribosomal protein S17 [K02961]
MASS_0326: 30S ribosomal protein S18 [K02963]
rpsR (MASS_4898): 30S ribosomal protein S18 [K02963]
rpsS (MASS_3828): 30S ribosomal protein S19 [K02965]
rpsT (MASS_1728): 30s ribosomal protein S20 [K02968]
rplA (MASS_3904): 50S ribosomal protein L1 [K02863]
rplB (MASS_3829): 50S ribosomal protein L2 [K02886]
MASS_3832: 50S ribosomal protein L3 [K02906]
rplD (MASS_3831): 50S ribosomal protein L4 [K02926]
rplE (MASS_3817): 50S ribosomal protein L5 [K02931]
rplF (MASS_3808): 50S ribosomal protein L6 [K02933]
MASS_4897: 50S ribosomal protein L9 [K02939]
rplJ (MASS_3889): 50S ribosomal protein L10 [K02864]
rplK (MASS_3906): 50S ribosomal protein L11 [K02867]
rplL (MASS_3888): 50S ribosomal protein L7/L12 [K02935]
rplM (MASS_3764): 50S ribosomal protein L13 [K02871]
rplN (MASS_3819): 50S ribosomal protein L14 [K02874]
rplO (MASS_3804): 50S ribosomal protein L15 [K02876]
rplP (MASS_3825): 50S ribosomal protein L16 [K02878]
MASS_3779: 50S ribosomal protein L17 [K02879]
MASS_3807: 50S ribosomal protein L18 [K02881]
rplS (MASS_3167): 50S ribosomal protein L19 [K02884]
rplT (MASS_2249): 50S ribosomal protein L20 [K02887]
rplU (MASS_1704): 50s ribosomal protein L21 [K02888]
rplV (MASS_3827): 50S ribosomal protein L22 [K02890]
rplW (MASS_3830): 50S ribosomal protein L23 [K02892]
rplX (MASS_3818): 50S ribosomal protein L24 [K02895]
MASS_1139: 50S ribosomal protein L25 [K02897]
rpmA (MASS_1705): 50S ribosomal protein L27 [K02899]
rpmB.2 (MASS_0329): 50S ribosomal protein L28-2 [K02902]
rpmB (MASS_3225): 50S ribosomal protein L28 [K02902]
MASS_3824: 50S ribosomal protein L29 [K02904]
rpmD (MASS_3805): 50S ribosomal protein L30 [K02907]
MASS_0331: 50S ribosomal protein L31 type B [K02909]
rpmE.1 (MASS_1433): 50S ribosomal protein L31 [K02909]
rpmF (MASS_1067): 50S ribosomal protein L32 [K02911]
rpmG (MASS_0328): 50S ribosomal protein L33 [K02913]
rpmG (MASS_3912): 50S ribosomal protein L33 [K02913]
rpmH (MASS_4957): 50S ribosomal protein L34 [K02914]
rpmI (MASS_2248): 50S ribosomal protein L35 [K02916]
rpmJ (MASS_3784): 50S ribosomal protein L36 [K02919]
